fatty acid elongation -- saturated in an organism or community that the file does not name
Subsystem of R_bromii_L263 (cumbof/muODE), a genome-scale metabolic model of an organism or community that the file does not name. It holds 81 reactions and 6 genes.

1. Dodecanoyl-[acyl-carrier protein]:malonyl-CoA C-acyltransferase(decarboxylating, oxoacyl- and enoyl-reducing), EC 1.3.1.9
   H+ + NADH + (2E)-Dodecenoyl-[acp] → NAD + Dodecanoyl-ACP  (cytosol)
   Genes: NZ_DS480320_1_31 or NZ_DS480325_1_58

2. dodecanoyl-[acyl-carrier-protein]:malonyl-[acyl-carrier-protein] C-acyltransferase (decarboxylating), EC 2.3.1.179, 2.3.1.41
   H+ + Dodecanoyl-ACP + Malonyl-acyl-carrierprotein- → CO2 + 3-oxotetradecanoyl-acp + ACP  (cytosol)
   Genes: NZ_DS480320_1_31 or NZ_DS480320_1_8 or NZ_DS480321_1_60 or NZ_DS480323_1_7 or NZ_DS480325_1_175

3. (3R)-3-Hydroxytetradecanoyl-[acyl-carrier-protein]:NADP+ oxidoreductase, EC 1.1.1.100
   NADP + HMA ⇌ H+ + NADPH + 3-oxotetradecanoyl-acp  (cytosol)
   Genes: NZ_DS480320_1_31 or NZ_DS480325_1_175

4. (3R)-3-Hydroxybutanoyl-[acyl-carrier-protein] hydro-lyase, EC 4.2.1.59
   (R)-3-Hydroxybutanoyl-[acyl-carrier protein] → H2O + But-2-enoyl-[acyl-carrier protein]  (cytosol)

5. Butyryl-[acyl-carrier protein]:malonyl-CoA C-acyltransferase(decarboxylating, oxoacyl- and enoyl-reducing), EC 1.3.1.9
   H+ + NADH + But-2-enoyl-[acyl-carrier protein] → NAD + Butyryl-ACP  (cytosol)
   Genes: NZ_DS480320_1_31 or NZ_DS480325_1_58

6. butyryl-[acyl-carrier protein]:malonyl-[acyl-carrier-protein] C-acyltransferase (decarboxylating), EC 2.3.1.179, 2.3.1.41
   H+ + Butyryl-ACP + Malonyl-acyl-carrierprotein- → CO2 + 3-Oxohexanoyl-[acp] + ACP  (cytosol)
   Genes: NZ_DS480320_1_31 or NZ_DS480320_1_8 or NZ_DS480321_1_60 or NZ_DS480323_1_7 or NZ_DS480325_1_175

7. (3R)-3-Hydroxyhexanoyl-[acyl-carrier-protein]:NADP+ oxidoreductase, EC 1.1.1.100
   NADP + D-3-Hydroxyhexanoyl-[acp] ⇌ H+ + NADPH + 3-Oxohexanoyl-[acp]  (cytosol)
   Genes: NZ_DS480320_1_31 or NZ_DS480325_1_175

8. 3-hydroxyacyl-[acyl-carrier-protein] dehydratase (n-C4:0), EC 4.2.1.59
   (R)-3-Hydroxyacyl-[acyl-carrier protein] ⇌ H2O + But-2-enoyl-[acyl-carrier protein]  (cytosol)

9. (3R)-3-Hydroxybutanoyl-[acyl-carrier-protein] hydro-lyase, EC 2.3.1.85, 2.3.1.86
   D-3-Hydroxyhexanoyl-[acp] ⇌ H2O + (2E)-Hexenoyl-[acp]  (cytosol)
   Genes: NZ_DS480320_1_31 or NZ_DS480325_1_175

10. Hexanoyl-[acyl-carrier protein]:malonyl-CoA C-acyltransferase(decarboxylating, oxoacyl- and enoyl-reducing), EC 1.3.1.9
   H+ + NADH + (2E)-Hexenoyl-[acp] → NAD + Hexanoyl-ACP  (cytosol)
   Genes: NZ_DS480320_1_31 or NZ_DS480325_1_58

11. hexanoyl-[acyl-carrier protein]:malonyl-[acyl-carrier-protein] C-acyltransferase (decarboxylating), EC 2.3.1.179, 2.3.1.41
   H+ + Hexanoyl-ACP + Malonyl-acyl-carrierprotein- → CO2 + 3-oxooctanoyl-acp + ACP  (cytosol)
   Genes: NZ_DS480320_1_31 or NZ_DS480320_1_8 or NZ_DS480321_1_60 or NZ_DS480323_1_7 or NZ_DS480325_1_175

12. (3R)-3-Hydroxyoctanoyl-[acyl-carrier-protein]:NADP+ oxidoreductase, EC 1.1.1.100
   NADP + (R)-3-Hydroxyoctanoyl-[acyl-carrier protein] ⇌ H+ + NADPH + 3-oxooctanoyl-acp  (cytosol)
   Genes: NZ_DS480320_1_31 or NZ_DS480325_1_175

13. Hexanoyl-[acyl-carrier protein]:oxoacyl- and enoyl-reducing and thioester-hydrolysing), EC 2.3.1.85, 2.3.1.86
   H+ + NADPH + (2E)-Hexenoyl-[acp] → NADP + Hexanoyl-ACP  (cytosol)
   Genes: NZ_DS480320_1_31

14. (3R)-3-Hydroxypalmitoyl-[acyl-carrier-protein] hydro-lyase, EC 2.3.1.85, 2.3.1.86
   R-3-hydroxypalmitoyl-acyl-carrierprotein- ⇌ H2O + (2E)-Hexadecenoyl-[acp]  (cytosol)
   Genes: NZ_DS480320_1_31 or NZ_DS480325_1_175

15. Hexadecanoyl-[acyl-carrier protein]:malonyl-CoA C-acyltransferase(decarboxylating, oxoacyl- and enoyl-reducing), EC 1.3.1.9
   H+ + NADH + (2E)-Hexadecenoyl-[acp] → NAD + hexadecanoyl-acp  (cytosol)
   Genes: NZ_DS480320_1_31 or NZ_DS480325_1_58

16. Hexadecanoyl-[acyl-carrier protein:malonyl-CoA C-acyltransferase(decarboxylating, oxoacyl- and enoyl-reducing and thioester-hydrolysing), EC 2.3.1.85, 2.3.1.86
   H+ + NADPH + (2E)-Hexadecenoyl-[acp] → NADP + hexadecanoyl-acp  (cytosol)
   Genes: NZ_DS480320_1_31

17. trans hexadecenoyl-[acp] reductase, EC 1.3.1.9
   H+ + NADH + (2E)-Hexadecenoyl-[acp] → NAD + Palmitoyl-ACP  (cytosol)
   Genes: NZ_DS480325_1_58

18. 3-oxoacyl-[acyl-carrier-protein] synthase (n-C18:0), EC 2.3.1.179, 2.3.1.41
   H+ + Malonyl-acyl-carrierprotein- + Palmitoyl-ACP → CO2 + ACP + 3-Oxooctadecanoyl-[acyl-carrier protein]  (cytosol)
   Genes: NZ_DS480321_1_60 or NZ_DS480323_1_7

19. 3-oxoacyl-[acyl-carrier-protein] reductase (n-C18:0), EC 1.1.1.100
   H+ + NADPH + 3-Oxooctadecanoyl-[acyl-carrier protein] ⇌ NADP + R-3-Hydroxyoctadecanoyl-acyl-carrierprotein-  (cytosol)
   Genes: NZ_DS480325_1_175

20. 3-hydroxyacyl-[acyl-carrier-protein] dehydratase (n-C18:0), EC 4.2.1.59
   R-3-Hydroxyoctadecanoyl-acyl-carrierprotein- → H2O + trans-octadec-2-enoyl-[acyl-carrier protein]  (cytosol)

21. (3R)-3-Hydroxybutanoyl-[acyl-carrier-protein] hydro-lyase, EC 2.3.1.85, 2.3.1.86
   (R)-3-Hydroxyoctanoyl-[acyl-carrier protein] → H2O + (2E)-Octenoyl-[acp]  (cytosol)
   Genes: NZ_DS480320_1_31 or NZ_DS480325_1_175

22. Octanoyl-[acyl-carrier protein]:malonyl-CoA C-acyltransferase(decarboxylating, oxoacyl- and enoyl-reducing), EC 1.3.1.9
   H+ + NADH + (2E)-Octenoyl-[acp] → NAD + Octanoyl-ACP  (cytosol)
   Genes: NZ_DS480320_1_31 or NZ_DS480325_1_58

23. Octanoyl-[acyl-carrier protein]:malonyl-[acyl-carrier-protein] C-acyltransferase (decarboxylating), EC 2.3.1.179, 2.3.1.41
   H+ + Octanoyl-ACP + Malonyl-acyl-carrierprotein- → CO2 + 3-oxodecanoyl-acp + ACP  (cytosol)
   Genes: NZ_DS480320_1_31 or NZ_DS480320_1_8 or NZ_DS480321_1_60 or NZ_DS480323_1_7 or NZ_DS480325_1_175

24. (3R)-3-Hydroxydecanoyl-[acyl-carrier-protein]:NADP+ oxidoreductase, EC 1.1.1.100
   H+ + NADPH + 3-oxodecanoyl-acp → NADP + (R)-3-Hydroxydecanoyl-[acyl-carrier protein]  (cytosol)
   Genes: NZ_DS480320_1_31 or NZ_DS480325_1_175

25. (3R)-3-Hydroxybutanoyl-[acyl-carrier-protein] hydro-lyase, EC 2.3.1.85, 2.3.1.86
   (R)-3-Hydroxydecanoyl-[acyl-carrier protein] ⇌ H2O + (2E)-Decenoyl-[acp]  (cytosol)
   Genes: NZ_DS480320_1_31 or NZ_DS480325_1_175

26. Decanoyl-[acyl-carrier protein]:malonyl-CoA C-acyltransferase(decarboxylating, oxoacyl- and enoyl-reducing), EC 1.3.1.9
   H+ + NADH + (2E)-Decenoyl-[acp] → NAD + Decanoyl-ACP  (cytosol)
   Genes: NZ_DS480320_1_31 or NZ_DS480325_1_58

27. Decanoyl-[acyl-carrier protein]:malonyl-[acyl-carrier-protein] C-acyltransferase (decarboxylating), EC 2.3.1.179, 2.3.1.41
   H+ + Decanoyl-ACP + Malonyl-acyl-carrierprotein- → CO2 + 3-oxododecanoyl-acp + ACP  (cytosol)
   Genes: NZ_DS480320_1_31 or NZ_DS480320_1_8 or NZ_DS480321_1_60 or NZ_DS480323_1_7 or NZ_DS480325_1_175

28. (3R)-3-Hydroxydodecanoyl-[acyl-carrier-protein]:NADP+ oxidoreductase, EC 1.1.1.100
   NADP + D-3-Hydroxydodecanoyl-[acp] ⇌ H+ + NADPH + 3-oxododecanoyl-acp  (cytosol)
   Genes: NZ_DS480320_1_31 or NZ_DS480325_1_175

29. Decanoyl-[acyl-carrier protein]:malonyl-CoA C-acyltransferase(decarboxylating, oxoacyl- and enoyl-reducing and thioester-hydrolysing), EC 2.3.1.85, 2.3.1.86
   H+ + NADPH + (2E)-Decenoyl-[acp] → NADP + Decanoyl-ACP  (cytosol)
   Genes: NZ_DS480320_1_31

30. Octanoyl-[acyl-carrier protein]:malonyl-CoA C-acyltransferase(decarboxylating, oxoacyl- and enoyl-reducing and thioester-hydrolysing), EC 2.3.1.85, 2.3.1.86
   H+ + NADPH + (2E)-Octenoyl-[acp] → NADP + Octanoyl-ACP  (cytosol)
   Genes: NZ_DS480320_1_31

31. (3R)-3-Hydroxypalmitoyl-[acyl-carrier-protein] hydro-lyase, EC 2.3.1.85, 2.3.1.86
   HMA ⇌ H2O + (2E)-Tetradecenoyl-[acp]  (cytosol)
   Genes: NZ_DS480320_1_31 or NZ_DS480325_1_175

32. Tetradecanoyl-[acyl-carrier protein]:malonyl-CoA C-acyltransferase(decarboxylating, oxoacyl- and enoyl-reducing), EC 1.3.1.9
   H+ + NADH + (2E)-Tetradecenoyl-[acp] → NAD + Myristoyl-ACP  (cytosol)
   Genes: NZ_DS480320_1_31 or NZ_DS480325_1_58

33. Tetradecanoyl-[acyl-carrier protein]:malonyl-[acyl-carrier-protein] C-acyltransferase (decarboxylating), EC 2.3.1.179, 2.3.1.41
   H+ + Myristoyl-ACP + Malonyl-acyl-carrierprotein- → CO2 + 3-oxohexadecanoyl-acp + ACP  (cytosol)
   Genes: NZ_DS480320_1_31 or NZ_DS480320_1_8 or NZ_DS480321_1_60 or NZ_DS480323_1_7 or NZ_DS480325_1_175

34. (3R)-3-Hydroxypalmitoyl-[acyl-carrier-protein]:NADP+ oxidoreductase, EC 1.1.1.100
   NADP + R-3-hydroxypalmitoyl-acyl-carrierprotein- ⇌ H+ + NADPH + 3-oxohexadecanoyl-acp  (cytosol)
   Genes: NZ_DS480320_1_31 or NZ_DS480325_1_175

35. Tetradecanoyl-[acyl-carrier protein]:malonyl-CoA C-acyltransferase(decarboxylating, oxoacyl- and enoyl-reducing and thioester-hydrolysing), EC 2.3.1.85, 2.3.1.86
   H+ + NADPH + (2E)-Tetradecenoyl-[acp] → NADP + Myristoyl-ACP  (cytosol)
   Genes: NZ_DS480320_1_31

36. (3R)-3-Hydroxybutanoyl-[acyl-carrier protein]:NADP+ oxidoreductase, EC 1.1.1.100
   NADP + (R)-3-Hydroxybutanoyl-[acyl-carrier protein] ⇌ H+ + NADPH + Acetoacetyl-ACP  (cytosol)
   Genes: NZ_DS480320_1_31 or NZ_DS480325_1_175

37. Acyl-[acyl-carrier-protein]:malonyl-[acyl-carrier-protein] C-acyltransferase (decarboxylating), EC 2.3.1.179, 2.3.1.41
   H+ + Malonyl-acyl-carrierprotein- + Acetyl-ACP → CO2 + Acetoacetyl-ACP + ACP  (cytosol)
   Genes: NZ_DS480320_1_31 or NZ_DS480320_1_8 or NZ_DS480321_1_60 or NZ_DS480323_1_7 or NZ_DS480325_1_175

38. Dodecanoyl-[acyl-carrier protein]: malonyl-CoA C-acyltransferase(decarboxylating, oxoacyl- and enoyl-reducing and thioester-hydrolysing), EC 2.3.1.85, 2.3.1.86
   H+ + NADPH + (2E)-Dodecenoyl-[acp] → NADP + Dodecanoyl-ACP  (cytosol)
   Genes: NZ_DS480320_1_31

39. 4-methyl-3-oxo-hexanoyl-ACP:NADP+ oxidoreductase, EC 1.1.1.100
   H+ + NADPH + 4-methyl-3-oxo-hexanoyl-ACP ⇌ NADP + 4-methyl-3-hydroxy-hexanoyl-ACP  (cytosol)
   Genes: NZ_DS480325_1_175

40. 6-methyl-3-oxo-octanoyl-ACP:NADP+ oxidoreductase, EC 1.1.1.100
   H+ + NADPH + 6-methyl-3-oxo-octanoyl-ACP ⇌ NADP + 6-methyl-3-hydroxy-octanoyl-ACP  (cytosol)
   Genes: NZ_DS480325_1_175

41. 8-methyl-3-oxo-decanoyl-ACP:NADP+ oxidoreductase, EC 1.1.1.100
   H+ + NADPH + 8-methyl-3-oxo-decanoyl-ACP ⇌ NADP + 8-methyl-3-hydroxy-decanoyl-ACP  (cytosol)
   Genes: NZ_DS480325_1_175

42. 10-methyl-3-oxo-dodecanoyl-ACP:NADP+ oxidoreductase, EC 1.1.1.100
   H+ + NADPH + 10-methyl-3-oxo-dodecanoyl-ACP ⇌ NADP + 10-methyl-3-hydroxy-dodecanoyl-ACP  (cytosol)
   Genes: NZ_DS480325_1_175

43. 12-methyl-3-oxo-tetra-decanoyl-ACP:NADP+ oxidoreductase, EC 1.1.1.100
   H+ + NADPH + 12-methyl-3-oxo-tetra-decanoyl-ACP ⇌ NADP + 12-methyl-3-hydroxy-tetra-decanoyl-ACP  (cytosol)
   Genes: NZ_DS480325_1_175

44. 14-methyl-3-oxo-hexa-decanoyl-ACP:NADP+ oxidoreductase, EC 1.1.1.100
   H+ + NADPH + 14-methyl-3-oxo-hexa-decanoyl-ACP ⇌ NADP + 14-methyl-3-hydroxy-hexa-decanoyl-ACP  (cytosol)
   Genes: NZ_DS480325_1_175

45. 5-methyl-3-oxo-hexanoyl-ACP:NADP+ oxidoreductase, EC 1.1.1.100
   H+ + NADPH + 5-methyl-3-oxo-hexanoyl-ACP ⇌ NADP + 5-methyl-3-hydroxy-hexanoyl-ACP  (cytosol)
   Genes: NZ_DS480325_1_175

46. 7-methyl-3-oxo-octanoyl-ACP:NADP+ oxidoreductase, EC 1.1.1.100
   H+ + NADPH + 7-methyl-3-oxo-octanoyl-ACP ⇌ NADP + 7-methyl-3-hydroxy-octanoyl-ACP  (cytosol)
   Genes: NZ_DS480325_1_175

47. 9-methyl-3-oxo-decanoyl-ACP:NADP+ oxidoreductase, EC 1.1.1.100
   H+ + NADPH + 9-methyl-3-oxo-decanoyl-ACP ⇌ NADP + 9-methyl-3-hydroxy-decanoyl-ACP  (cytosol)
   Genes: NZ_DS480325_1_175

48. 11-methyl-3-oxo-dodecanoyl-ACP:NADP+ oxidoreductase, EC 1.1.1.100
   H+ + NADPH + 11-methyl-3-oxo-dodecanoyl-ACP ⇌ NADP + 11-methyl-3-hydroxy-dodecanoyl-ACP  (cytosol)
   Genes: NZ_DS480325_1_175

49. 13-methyl-3-oxo-tetra-decanoyl-ACP:NADP+ oxidoreductase, EC 1.1.1.100
   H+ + NADPH + 13-methyl-3-oxo-tetra-decanoyl-ACP ⇌ NADP + 13-methyl-3-hydroxy-tetra-decanoyl-ACP  (cytosol)
   Genes: NZ_DS480325_1_175

50. 15-methyl-3-oxo-hexa-decanoyl-ACP:NADP+ oxidoreductase, EC 1.1.1.100
   H+ + NADPH + 15-methyl-3-oxo-hexa-decanoyl-ACP ⇌ NADP + 15-methyl-3-hydroxy-hexa-decanoyl-ACP  (cytosol)
   Genes: NZ_DS480325_1_175

51. 4-methyl-3-oxo-pentanoyl-ACP:NADP+ oxidoreductase, EC 1.1.1.100
   H+ + NADPH + 4-methyl-3-oxo-pentanoyl-ACP ⇌ NADP + 4-methyl-3-hydroxy-pentanoyl-ACP  (cytosol)
   Genes: NZ_DS480325_1_175

52. 6-methyl-3-oxo-heptanoyl-ACP:NADP+ oxidoreductase, EC 1.1.1.100
   H+ + NADPH + 6-methyl-3-oxo-heptanoyl-ACP ⇌ NADP + 6-methyl-3-hydroxy-heptanoyl-ACP  (cytosol)
   Genes: NZ_DS480325_1_175

53. 8-methyl-3-oxo-nonanoyl-ACP:NADP+ oxidoreductase, EC 1.1.1.100
   H+ + NADPH + 8-methyl-3-oxo-nonanoyl-ACP ⇌ NADP + 8-methyl-3-hydroxy-nonanoyl-ACP  (cytosol)
   Genes: NZ_DS480325_1_175

54. 10-methyl-3-oxo-undecanoyl-ACP:NADP+ oxidoreductase, EC 1.1.1.100
   H+ + NADPH + 10-methyl-3-oxo-undecanoyl-ACP ⇌ NADP + 10-methyl-3-hydroxy-undecanoyl-ACP  (cytosol)
   Genes: NZ_DS480325_1_175

55. 12-methyl-3-oxo-tridecanoyl-ACP:NADP+ oxidoreductase, EC 1.1.1.100
   H+ + NADPH + 12-methyl-3-oxo-tridecanoyl-ACP ⇌ NADP + 12-methyl-3-hydroxy-tridecanoyl-ACP  (cytosol)
   Genes: NZ_DS480325_1_175

56. 14-methyl-3-oxo-pentadecanoyl-ACP:NADP+ oxidoreductase, EC 1.1.1.100
   H+ + NADPH + 14-methyl-3-oxo-pentadecanoyl-ACP ⇌ NADP + 14-methyl-3-hydroxy-pentadecanoyl-ACP  (cytosol)
   Genes: NZ_DS480325_1_175

57. 3-Hydroxyoctodecanoyl-ACP:NADP+ oxidoreductase, EC 1.1.1.100
   H+ + NADPH + 3-Oxooctodecanoyl-ACP ⇌ NADP + 3-Hydroxyoctodecanoyl-ACP  (cytosol)
   Genes: NZ_DS480325_1_175

58. acyl-[acyl-carrier-protein]:NAD+ oxidoreductase, EC 1.3.1.9
   H+ + NADH + trans-2,3-Dehydroacyl-[acyl-carrier protein] → NAD + Acyl-[acyl-carrier protein]  (cytosol)
   Genes: NZ_DS480325_1_58

59. (3R)-3-Hydroxypalmitoyl-[acyl-carrier protein] hydro-lyase, EC 4.2.1.59
   R-3-hydroxypalmitoyl-acyl-carrierprotein- ⇌ H2O + 2-Hexadecenoyl-[acyl-carrier protein]  (cytosol)

60. rxn07579, EC 1.3.1.9
   H+ + NADH + (2E)-Octadecenoyl-[acp] → NAD + Stearoyl-[acyl-carrier protein]  (cytosol)
   Genes: NZ_DS480325_1_58

61. 3-oxoacyl-[acyl-carrier-protein] synthase (n-C12:1), EC 2.3.1.179, 2.3.1.41
   H+ + Malonyl-acyl-carrierprotein- + cis-dec-3-enoyl-[acyl-carrier protein] → CO2 + ACP + 3-oxo-cis-dodec-5-enoyl-[acyl-carrier protein]  (cytosol)
   Genes: NZ_DS480321_1_60 or NZ_DS480323_1_7

62. 3-oxoacyl-[acyl-carrier-protein] reductase (n-C12:1), EC 1.1.1.100
   H+ + NADPH + 3-oxo-cis-dodec-5-enoyl-[acyl-carrier protein] ⇌ NADP + (R)-3-hydroxy-cis-dodec-5-enoyl-[acyl-carrier protein]  (cytosol)
   Genes: NZ_DS480325_1_175

63. 3-hydroxyacyl-[acyl-carrier-protein] dehydratase (n-C12:1), EC 4.2.1.59
   (R)-3-hydroxy-cis-dodec-5-enoyl-[acyl-carrier protein] → H2O + trans-3-cis-5-dodecenoyl-[acyl-carrier protein]  (cytosol)

64. enoyl-[acyl-carrier-protein] reductase (NADH) (n-C12:1), EC 1.3.1.9
   H+ + NADH + trans-3-cis-5-dodecenoyl-[acyl-carrier protein] ⇌ NAD + cis-dodec-5-enoyl-[acyl-carrier protein]  (cytosol)
   Genes: NZ_DS480325_1_58

65. 3-oxoacyl-[acyl-carrier-protein] synthase (n-C14:1), EC 2.3.1.179, 2.3.1.41
   H+ + Malonyl-acyl-carrierprotein- + cis-dodec-5-enoyl-[acyl-carrier protein] → CO2 + ACP + 3-oxo-cis-myristol-7-eoyl-[acyl-carrier protein]  (cytosol)
   Genes: NZ_DS480321_1_60 or NZ_DS480323_1_7

66. 3-oxoacyl-[acyl-carrier-protein] reductase (n-C14:1), EC 1.1.1.100
   H+ + NADPH + 3-oxo-cis-myristol-7-eoyl-[acyl-carrier protein] ⇌ NADP + (R)-3-hydroxy-cis-myristol-7-eoyl-[acyl-carrier protein]  (cytosol)
   Genes: NZ_DS480325_1_175

67. 3-hydroxyacyl-[acyl-carrier-protein] dehydratase (n-C14:1), EC 4.2.1.59
   (R)-3-hydroxy-cis-myristol-7-eoyl-[acyl-carrier protein] → H2O + trans-3-cis-7-myristoleoyl-[acyl-carrier protein]  (cytosol)

68. enoyl-[acyl-carrier-protein] reductase (NADH) (n-C14:1), EC 1.3.1.9
   H+ + NADH + trans-3-cis-7-myristoleoyl-[acyl-carrier protein] ⇌ NAD + Tetradecenoyl-ACP  (cytosol)
   Genes: NZ_DS480325_1_58

69. 3-oxoacyl-[acyl-carrier-protein] synthase (n-C16:1), EC 2.3.1.179, 2.3.1.41
   H+ + Malonyl-acyl-carrierprotein- + Tetradecenoyl-ACP → CO2 + ACP + 3-oxo-cis-palm-9-eoyl-[acyl-carrier protein]  (cytosol)
   Genes: NZ_DS480321_1_60 or NZ_DS480323_1_7

70. 3-oxoacyl-[acyl-carrier-protein] reductase (n-C16:1), EC 1.1.1.100
   H+ + NADPH + 3-oxo-cis-palm-9-eoyl-[acyl-carrier protein] ⇌ NADP + (R)-3-hydroxy-cis-palm-9-eoyl-[acyl-carrier protein]  (cytosol)
   Genes: NZ_DS480325_1_175

71. 3-hydroxyacyl-[acyl-carrier-protein] dehydratase (n-C16:1), EC 4.2.1.59
   (R)-3-hydroxy-cis-palm-9-eoyl-[acyl-carrier protein] → H2O + trans-3-cis-9-palmitoleoyl-[acyl-carrier protein]  (cytosol)

72. enoyl-[acyl-carrier-protein] reductase (NADH) (n-C16:1), EC 1.3.1.9
   H+ + NADH + trans-3-cis-9-palmitoleoyl-[acyl-carrier protein] ⇌ NAD + Hexadecenoyl-ACP  (cytosol)
   Genes: NZ_DS480325_1_58

73. 3-oxoacyl-[acyl-carrier-protein] synthase (n-C18:1), EC 2.3.1.179, 2.3.1.41
   H+ + Malonyl-acyl-carrierprotein- + Hexadecenoyl-ACP → CO2 + ACP + 3-oxo-cis-vacc-11-enoyl-[acyl-carrier protein]  (cytosol)
   Genes: NZ_DS480321_1_60 or NZ_DS480323_1_7

74. 3-oxoacyl-[acyl-carrier-protein] reductase (n-C18:1), EC 1.1.1.100
   H+ + NADPH + 3-oxo-cis-vacc-11-enoyl-[acyl-carrier protein] ⇌ NADP + (R)-3-hydroxy-cis-vacc-11-enoyl-[acyl-carrier protein]  (cytosol)
   Genes: NZ_DS480325_1_175

75. 3-hydroxyacyl-[acyl-carrier-protein] dehydratase (n-C18:1), EC 4.2.1.59
   (R)-3-hydroxy-cis-vacc-11-enoyl-[acyl-carrier protein] → H2O + trans-3-cis-11-vacceoyl-[acyl-carrier protein]  (cytosol)

76. enoyl-[acyl-carrier-protein] reductase (NADH) (n-C18:1), EC 1.3.1.9
   H+ + NADH + trans-3-cis-11-vacceoyl-[acyl-carrier protein] ⇌ NAD + Octadecenoyl-ACP  (cytosol)
   Genes: NZ_DS480325_1_58

77. b-ketoacyl synthetase (Iso-C14:0), EC 2.3.1.179, 2.3.1.41
   12 H+ + 8 NADPH + 4 Malonyl-acyl-carrierprotein- + Iso-C6:0 ACP → 4 H2O + 4 CO2 + 8 NADP + 4 ACP + Iso-C14:0 ACP  (cytosol)
   Genes: NZ_DS480321_1_60 or NZ_DS480323_1_7

78. b-ketoacyl synthetase (Iso-C15:0), EC 2.3.1.179, 2.3.1.41
   12 H+ + 8 NADPH + 4 Malonyl-acyl-carrierprotein- + Iso-C7:0 ACP → 4 H2O + 4 CO2 + 8 NADP + 4 ACP + iso-C15:0 ACP  (cytosol)
   Genes: NZ_DS480321_1_60 or NZ_DS480323_1_7

79. b-ketoacyl synthetase (C15:0), EC 2.3.1.179, 2.3.1.41
   15 H+ + 10 NADPH + 5 Malonyl-acyl-carrierprotein- + Fatty Acid (n-C5:0 ACP) → 5 H2O + 5 CO2 + 10 NADP + 5 ACP + pentadecanoyl-ACP (n-C15:0ACP)  (cytosol)
   Genes: NZ_DS480321_1_60 or NZ_DS480323_1_7

80. b-ketoacyl synthetase (Iso-C16:0), EC 2.3.1.179, 2.3.1.41
   15 H+ + 10 NADPH + 5 Malonyl-acyl-carrierprotein- + Iso-C6:0 ACP → 5 H2O + 5 CO2 + 10 NADP + 5 ACP + Iso-C16:0 ACP  (cytosol)
   Genes: NZ_DS480321_1_60 or NZ_DS480323_1_7

81. b-ketoacyl synthetase (C17:0), EC 2.3.1.179, 2.3.1.41
   18 H+ + 12 NADPH + 6 Malonyl-acyl-carrierprotein- + Fatty Acid (n-C5:0 ACP) → 6 H2O + 6 CO2 + 12 NADP + 6 ACP + heptadecanoyl-ACP (n-C17:0ACP)  (cytosol)
   Genes: NZ_DS480321_1_60 or NZ_DS480323_1_7